# Fatty acid metabolism - Antennarius striatus (striated frogfish) (part 2 of 2)
KEGG pathway astr01212
Organism: Antennarius striatus (striated frogfish) (Eukaryotes > Animals > Fishes > other Teleostei)
Genes are placed on KEGG's reference pathway by orthology. The organism may not use every step.

beta-Oxidation (module M00087, complete in this genome)
24. 3-Oxohexanoyl-CoA <=> Butanoyl-CoA + Acetyl-CoA. Acetyl-CoA + Butanoyl-CoA <=> CoA + 3-Oxohexanoyl-CoA (R01177, EC 2.3.1.16, 2.3.1.9). Catalysed by acetyl-CoA C-acetyltransferase: acat1 (137606167), acat2 (137613593); acetyl-CoA acyltransferase 2: acaa2; acetyl-CoA acyltransferase: hadhb; acetyl-CoA acyltransferase 1: acaa1.
25. Butanoyl-CoA <=> Crotonoyl-CoA. Butanoyl-CoA + FAD <=> FADH2 + Crotonoyl-CoA (R01175, EC 1.3.3.6, 1.3.8.1, 1.3.8.7). Catalysed by acyl-CoA oxidase: acox3, acox1; butyryl-CoA dehydrogenase: acads; acyl-CoA dehydrogenase: acadm; short-chain 2-methylacyl-CoA dehydrogenase: acadsb.
26. Crotonoyl-CoA <=> (S)-3-Hydroxybutanoyl-CoA. (S)-3-Hydroxybutanoyl-CoA <=> Crotonoyl-CoA + H2O (R03026, EC 4.2.1.17). Catalysed by enoyl-CoA hydratase: echs1; enoyl-CoA hydratase / 3-hydroxyacyl-CoA dehydrogenase / 3,2-trans-enoyl-CoA isomerase: ehhadh; enoyl-CoA hydratase / long-chain 3-hydroxyacyl-CoA dehydrogenase: hadhab.
27. (S)-3-Hydroxybutanoyl-CoA <=> Acetoacetyl-CoA. (S)-3-Hydroxybutanoyl-CoA + NAD+ <=> Acetoacetyl-CoA + NADH + H+ (R01975, EC 1.1.1.35). Catalysed by 3-hydroxyacyl-CoA dehydrogenase: hadh; enoyl-CoA hydratase / 3-hydroxyacyl-CoA dehydrogenase / 3,2-trans-enoyl-CoA isomerase: ehhadh.
28. Acetoacetyl-CoA <=> Acetyl-CoA. 2 Acetyl-CoA <=> CoA + Acetoacetyl-CoA (R00238, EC 2.3.1.16, 2.3.1.9). Catalysed by acetyl-CoA C-acetyltransferase: acat1, acat2; acetyl-CoA acyltransferase 2: acaa2; acetyl-CoA acyltransferase: hadhb; acetyl-CoA acyltransferase 1: acaa1.

Fatty acid elongation in mitochondria (module M00085, complete in this genome)
1. Acyl-CoA + Acetyl-CoA => 3-Oxoacyl-CoA. Acyl-CoA + Acetyl-CoA <=> CoA + 3-Oxoacyl-CoA (R00391, EC 2.3.1.16). Catalysed by acetyl-CoA acyltransferase 2: acaa2; acetyl-CoA acyltransferase: hadhb.
2. 3-Oxoacyl-CoA => (3S)-3-Hydroxyacyl-CoA. (3S)-3-Hydroxyacyl-CoA + NAD+ <=> 3-Oxoacyl-CoA + NADH + H+ (R01778, EC 1.1.1.211, 1.1.1.35). Catalysed by 3-hydroxyacyl-CoA dehydrogenase: hadh; enoyl-CoA hydratase / long-chain 3-hydroxyacyl-CoA dehydrogenase: hadhab.
3. (3S)-3-Hydroxyacyl-CoA => trans-2,3-Dehydroacyl-CoA. (3S)-3-Hydroxyacyl-CoA <=> trans-2,3-Dehydroacyl-CoA + H2O (R02685, EC 4.2.1.17). Catalysed by enoyl-CoA hydratase: echs1; enoyl-CoA hydratase / long-chain 3-hydroxyacyl-CoA dehydrogenase: hadhab.
4. trans-2,3-Dehydroacyl-CoA => Acyl-CoA. Acyl-CoA + NADP+ <=> trans-2,3-Dehydroacyl-CoA + NADPH + H+ (R07162, EC 1.3.1.38). Catalysed by mitochondrial enoyl-[acyl-carrier protein] reductase / trans-2-enoyl-CoA reductase: mecr.
5. From the substrate of step 1: Butanoyl-CoA + Acetyl-CoA <=> 3-Oxohexanoyl-CoA. Reaction R01177 (acat1, acat2, acaa2, hadhb, acaa1), as in step 24 of module M00087.
6. 3-Oxohexanoyl-CoA <=> (S)-Hydroxyhexanoyl-CoA. Reaction R04748 (hadh, ehhadh, hadhab), as in step 23 of module M00087.
7. (S)-Hydroxyhexanoyl-CoA <=> trans-Hex-2-enoyl-CoA. Reaction R04749 (echs1, ehhadh, hadhab), as in step 22 of module M00087.
8. trans-Hex-2-enoyl-CoA => Hexanoyl-CoA. trans-Hex-2-enoyl-CoA + NADPH + H+ <=> Hexanoyl-CoA + NADP+ (R06985, EC 1.3.1.38). Catalysed by mitochondrial enoyl-[acyl-carrier protein] reductase / trans-2-enoyl-CoA reductase: mecr.
9. Hexanoyl-CoA + Acetyl-CoA <=> 3-Oxooctanoyl-CoA. Reaction R04747 (acaa2, hadhb, acaa1), as in step 20 of module M00087.
10. 3-Oxooctanoyl-CoA <=> (S)-3-Hydroxyoctanoyl-CoA. Reaction R04745 (hadh, ehhadh, hadhab), as in step 19 of module M00087.
11. (S)-3-Hydroxyoctanoyl-CoA <=> trans-Oct-2-enoyl-CoA. Reaction R04746 (echs1, ehhadh, hadhab), as in step 18 of module M00087.
12. trans-Oct-2-enoyl-CoA => Octanoyl-CoA. Octanoyl-CoA + NADP+ <=> trans-Oct-2-enoyl-CoA + NADPH + H+ (R03776, EC 1.3.1.38). Catalysed by mitochondrial enoyl-[acyl-carrier protein] reductase / trans-2-enoyl-CoA reductase: mecr.
13. Octanoyl-CoA + Acetyl-CoA <=> 3-Oxodecanoyl-CoA. Reaction R03778 (acaa2, hadhb, acaa1), as in step 16 of module M00087.
14. 3-Oxodecanoyl-CoA <=> (S)-Hydroxydecanoyl-CoA. Reaction R04743 (hadh, ehhadh, hadhab), as in step 15 of module M00087.
15. (S)-Hydroxydecanoyl-CoA <=> trans-Dec-2-enoyl-CoA. Reaction R04744 (echs1, ehhadh, hadhab), as in step 14 of module M00087.
16. trans-Dec-2-enoyl-CoA => Decanoyl-CoA. Decanoyl-CoA + NADP+ <=> trans-Dec-2-enoyl-CoA + NADPH + H+ (R04753, EC 1.3.1.38). Catalysed by mitochondrial enoyl-[acyl-carrier protein] reductase / trans-2-enoyl-CoA reductase: mecr.
17. Decanoyl-CoA + Acetyl-CoA <=> 3-Oxododecanoyl-CoA. Reaction R04742 (acaa2, hadhb, acaa1), as in step 12 of module M00087.
18. 3-Oxododecanoyl-CoA <=> (S)-3-Hydroxydodecanoyl-CoA. Reaction R04741 (hadh, ehhadh, hadhab), as in step 11 of module M00087.
19. (S)-3-Hydroxydodecanoyl-CoA <=> 2-trans-Dodecenoyl-CoA. Reaction R04170 (echs1, ehhadh, hadhab), as in step 10 of module M00087.
20. 2-trans-Dodecenoyl-CoA => Lauroyl-CoA. Lauroyl-CoA + NADP+ <=> 2-trans-Dodecenoyl-CoA + NADPH + H+ (R03856, EC 1.3.1.38). Catalysed by mitochondrial enoyl-[acyl-carrier protein] reductase / trans-2-enoyl-CoA reductase: mecr.
21. Lauroyl-CoA + Acetyl-CoA <=> 3-Oxotetradecanoyl-CoA. Reaction R03858 (acaa2, hadhb, acaa1), as in step 8 of module M00087.
22. 3-Oxotetradecanoyl-CoA <=> (S)-3-Hydroxytetradecanoyl-CoA. Reaction R04739 (hadh, ehhadh, hadhab), as in step 7 of module M00087.
23. (S)-3-Hydroxytetradecanoyl-CoA <=> trans-Tetradec-2-enoyl-CoA. Reaction R04740 (echs1, ehhadh, hadhab), as in step 6 of module M00087.
24. trans-Tetradec-2-enoyl-CoA => Tetradecanoyl-CoA. Tetradecanoyl-CoA + NADP+ <=> trans-Tetradec-2-enoyl-CoA + NADPH + H+ (R03989, EC 1.3.1.38). Catalysed by mitochondrial enoyl-[acyl-carrier protein] reductase / trans-2-enoyl-CoA reductase: mecr.
25. Tetradecanoyl-CoA + Acetyl-CoA <=> 3-Oxopalmitoyl-CoA. Reaction R03991 (acaa2, hadhb, acaa1), as in step 4 of module M00087.
26. 3-Oxopalmitoyl-CoA <=> (S)-3-Hydroxyhexadecanoyl-CoA. Reaction R04737 (hadh, ehhadh, hadhab), as in step 3 of module M00087.
27. (S)-3-Hydroxyhexadecanoyl-CoA <=> trans-Hexadec-2-enoyl-CoA. Reaction R04738 (echs1, ehhadh, hadhab), as in step 2 of module M00087.
28. trans-Hexadec-2-enoyl-CoA => Palmitoyl-CoA. Palmitoyl-CoA + NADP+ <=> trans-Hexadec-2-enoyl-CoA + NADPH + H+ (R01278, EC 1.3.1.38). Catalysed by mitochondrial enoyl-[acyl-carrier protein] reductase / trans-2-enoyl-CoA reductase: mecr.

beta-Oxidation, peroxisome, VLCFA (module M00861, complete in this genome)
1. (6Z,9Z,12Z,15Z,18Z,21Z)-Tetracosahexaenoyl-CoA => (2E,6Z,9Z,12Z,15Z,18Z,21Z)-Tetracosaheptaenoyl-CoA. (6Z,9Z,12Z,15Z,18Z,21Z)-Tetracosahexaenoyl-CoA + Oxygen <=> (2E,6Z,9Z,12Z,15Z,18Z,21Z)-Tetracosaheptaenoyl-CoA + Hydrogen peroxide (R07934, EC 1.3.3.6). Catalysed by acyl-CoA oxidase: acox3, acox1.
2. (2E,6Z,9Z,12Z,15Z,18Z,21Z)-Tetracosaheptaenoyl-CoA => (3R,6Z,9Z,12Z,15Z,18Z,21Z)-3-Hydroxytetracosahexaenoyl-CoA. (3R,6Z,9Z,12Z,15Z,18Z,21Z)-3-Hydroxytetracosahexaenoyl-CoA <=> (2E,6Z,9Z,12Z,15Z,18Z,21Z)-Tetracosaheptaenoyl-CoA + H2O (R07935, EC 4.2.1.119). Catalysed by (3R)-3-hydroxyacyl-CoA dehydrogenase / 3a,7a,12a-trihydroxy-5b-cholest-24-enoyl-CoA hydratase / enoyl-CoA hydratase 2: hsd17b4 (137592781).
3. (3R,6Z,9Z,12Z,15Z,18Z,21Z)-3-Hydroxytetracosahexaenoyl-CoA => (6Z,9Z,12Z,15Z,18Z,21Z)-3-Oxotetracosahexaenoyl-CoA. (3R,6Z,9Z,12Z,15Z,18Z,21Z)-3-Hydroxytetracosahexaenoyl-CoA + NAD+ <=> (6Z,9Z,12Z,15Z,18Z,21Z)-3-Oxotetracosahexaenoyl-CoA + NADH + H+ (R07936, EC 1.1.1.-). Catalysed by (3R)-3-hydroxyacyl-CoA dehydrogenase / 3a,7a,12a-trihydroxy-5b-cholest-24-enoyl-CoA hydratase / enoyl-CoA hydratase 2: hsd17b4.
4. (6Z,9Z,12Z,15Z,18Z,21Z)-3-Oxotetracosahexaenoyl-CoA => (4Z,7Z,10Z,13Z,16Z,19Z)-Docosahexaenoyl-CoA. (4Z,7Z,10Z,13Z,16Z,19Z)-Docosahexaenoyl-CoA + Acetyl-CoA <=> CoA + (6Z,9Z,12Z,15Z,18Z,21Z)-3-Oxotetracosahexaenoyl-CoA (R07937, EC 2.3.1.16, 2.3.1.176). Catalysed by acetyl-CoA acyltransferase 1: acaa1; sterol carrier protein 2: scp2a (137612111).
5. New starting compound: (6Z,9Z,12Z,15Z,18Z)-Tetracosapentaenoyl-CoA => (2E,6Z,9Z,12Z,15Z,18Z)-Tetracosahexaenoyl-CoA. (6Z,9Z,12Z,15Z,18Z)-Tetracosapentaenoyl-CoA + Oxygen <=> (2E,6Z,9Z,12Z,15Z,18Z)-Tetracosahexaenoyl-CoA + Hydrogen peroxide (R07950, EC 1.3.3.6). Catalysed by acyl-CoA oxidase: acox3, acox1.
6. (2E,6Z,9Z,12Z,15Z,18Z)-Tetracosahexaenoyl-CoA => (3R,6Z,9Z,12Z,15Z,18Z)-3-Hydroxytetracosapentaenoyl-CoA. (3R,6Z,9Z,12Z,15Z,18Z)-3-Hydroxytetracosapentaenoyl-CoA <=> (2E,6Z,9Z,12Z,15Z,18Z)-Tetracosahexaenoyl-CoA + H2O (R07951, EC 4.2.1.119). Catalysed by (3R)-3-hydroxyacyl-CoA dehydrogenase / 3a,7a,12a-trihydroxy-5b-cholest-24-enoyl-CoA hydratase / enoyl-CoA hydratase 2: hsd17b4.
7. (3R,6Z,9Z,12Z,15Z,18Z)-3-Hydroxytetracosapentaenoyl-CoA => (6Z,9Z,12Z,15Z,18Z)-3-Oxotetracosapentaenoyl-CoA. (3R,6Z,9Z,12Z,15Z,18Z)-3-Hydroxytetracosapentaenoyl-CoA + NAD+ <=> (6Z,9Z,12Z,15Z,18Z)-3-Oxotetracosapentaenoyl-CoA + NADH + H+ (R07952, EC 1.1.1.-). Catalysed by (3R)-3-hydroxyacyl-CoA dehydrogenase / 3a,7a,12a-trihydroxy-5b-cholest-24-enoyl-CoA hydratase / enoyl-CoA hydratase 2: hsd17b4.
8. (6Z,9Z,12Z,15Z,18Z)-3-Oxotetracosapentaenoyl-CoA => (4Z,7Z,10Z,13Z,16Z)-Docosapentaenoyl-CoA. (4Z,7Z,10Z,13Z,16Z)-Docosapentaenoyl-CoA + Acetyl-CoA <=> CoA + (6Z,9Z,12Z,15Z,18Z)-3-Oxotetracosapentaenoyl-CoA (R07953, EC 2.3.1.16, 2.3.1.176). Catalysed by acetyl-CoA acyltransferase 1: acaa1; sterol carrier protein 2: scp2a.

Fatty acid biosynthesis, initiation (module M00082, complete in this genome)
1. Acetyl-CoA => Malonyl-CoA. ATP + Acetyl-CoA + HCO3- <=> ADP + Orthophosphate + Malonyl-CoA (R00742, EC 6.4.1.2). Catalysed by acetyl-CoA carboxylase / biotin carboxylase 1: acaca (137605684).
2. Malonyl-CoA => Malonyl-[acyl-carrier protein]. Malonyl-CoA + Acyl-carrier protein <=> CoA + Malonyl-[acyl-carrier protein] (R01626, EC 2.3.1.39, 2.3.1.85). Catalysed by [acyl-carrier-protein] S-malonyltransferase: mcat (137589337); fatty acid synthase, animal type: fasn.
3. From the substrate of step 1: Acetyl-CoA => Acetyl-[acyl-carrier protein]. Acetyl-CoA + Acyl-carrier protein <=> CoA + Acetyl-[acyl-carrier protein] (R01624, EC 2.3.1.85). Catalysed by fatty acid synthase, animal type: fasn.
4. Acetyl-[acyl-carrier protein] + Malonyl-[acyl-carrier protein] => Acetoacetyl-[acp]. Reaction R04355 (fasn, oxsm), as in step 1 of module M00083.

Further reactions
* Hexadecanoic acid => Palmitoyl-CoA. ATP + Hexadecanoic acid + CoA <=> AMP + Palmitoyl-CoA + Diphosphate (R01280, EC 6.2.1.3). Catalysed by long-chain-fatty-acid---CoA ligase: acsl5 (137588229), acsl2 (137592073), acsl3a (137597125), acsl1a (137599843), 137602366, acsl4a (137602545), acsl6 (137606283), acsl3b (137612751); long-chain-fatty-acid---CoA ligase: 137591499, 137592666, 137599063, 137599098, 137599458.
* Hexadecanoyl-[acp] => Hexadecanoic acid. Hexadecanoyl-[acp] + H2O <=> Acyl-carrier protein + Hexadecanoic acid (R01706, EC 2.3.1.85). Catalysed by fatty acid synthase, animal type: fasn.
* Hexadecanoyl-[acp] => 3-Oxostearoyl-[acp]. Hexadecanoyl-[acp] + Malonyl-[acyl-carrier protein] <=> 3-Oxostearoyl-[acp] + Acyl-carrier protein + CO2 (R07762, EC 2.3.1.179, 2.3.1.199). Catalysed by 3-oxoacyl-[acyl-carrier-protein] synthase II: oxsm; elongation of very long chain fatty acids protein 6: 137588554, elovl6 (137602661), 137603324.
* Palmitoyl-CoA => Hexadecanoic acid. Palmitoyl-CoA + H2O <=> CoA + Hexadecanoic acid (R01274, EC 3.1.2.22). Catalysed by palmitoyl-protein thioesterase: 137601136, ppt1 (137606917), ppt2b (137607205).
* Palmitoyl-CoA => 3-Oxostearoyl-CoA. Malonyl-CoA + Palmitoyl-CoA <=> 3-Oxostearoyl-CoA + CoA + CO2 (R07758, EC 2.3.1.199). Catalysed by elongation of very long chain fatty acids protein 6: 137588554, elovl6, 137603324.
* 3-Oxostearoyl-CoA => 3-Hydroxyoctadecanoyl-CoA. 3-Oxostearoyl-CoA + NADPH + H+ <=> 3-Hydroxyoctadecanoyl-CoA + NADP+ (R07759, EC 1.1.1.330). Catalysed by 17beta-estradiol 17-dehydrogenase / very-long-chain 3-oxoacyl-CoA reductase: hsd17b12a (137594487), hsd17b12b (137596909), hsd20b2 (137605916).
* 3-Hydroxyoctadecanoyl-CoA => (2E)-Octadecenoyl-CoA. 3-Hydroxyoctadecanoyl-CoA <=> (2E)-Octadecenoyl-CoA + H2O (R07760, EC 4.2.1.134). Catalysed by very-long-chain (3R)-3-hydroxyacyl-CoA dehydratase: hacd4 (137590253), 137593578, hacd3 (137593804), hacd2 (137604612), hacd1 (137614156).
* (2E)-Octadecenoyl-CoA => Stearoyl-CoA. (2E)-Octadecenoyl-CoA + NADPH + H+ <=> Stearoyl-CoA + NADP+ (R07761, EC 1.3.1.93). Catalysed by very-long-chain enoyl-CoA reductase: tecrb (137599822), 137609607.
* Links Stearoyl-CoA and Oleoyl-CoA. Stearoyl-CoA + 2 Ferrocytochrome b5 + Oxygen + 2 H+ <=> Oleoyl-CoA + 2 Ferricytochrome b5 + 2 H2O (R02222, EC 1.14.19.1). Catalysed by stearoyl-CoA desaturase (Delta-9 desaturase): scd (137588004), scdb (137603492).
* Linoleoyl-CoA => gamma-Linolenoyl-CoA. Linoleoyl-CoA + 2 Ferrocytochrome b5 + Oxygen + 2 H+ <=> gamma-Linolenoyl-CoA + 2 Ferricytochrome b5 + 2 H2O (R03814, EC 1.14.19.3). Catalysed by acyl-CoA 6-desaturase (Delta-6 desaturase): fads2 (137593460).
* (9Z,12Z,15Z)-Octadecatrienoyl-CoA => (6Z,9Z,12Z,15Z)-Octadecatetraenoyl-CoA. (9Z,12Z,15Z)-Octadecatrienoyl-CoA + 2 Ferrocytochrome b5 + Oxygen + 2 H+ <=> (6Z,9Z,12Z,15Z)-Octadecatetraenoyl-CoA + 2 Ferricytochrome b5 + 2 H2O (R07933, EC 1.14.19.3). Catalysed by acyl-CoA 6-desaturase (Delta-6 desaturase): fads2.
* Oleoyl-CoA => (6Z,9Z)-Octadecadienoyl-CoA. Oleoyl-CoA + 2 Ferrocytochrome b5 + Oxygen + 2 H+ <=> (6Z,9Z)-Octadecadienoyl-CoA + 2 Ferricytochrome b5 + 2 H2O (R12167, EC 1.14.19.3). Catalysed by acyl-CoA 6-desaturase (Delta-6 desaturase): fads2.
* L-Palmitoylcarnitine => Palmitoyl-CoA. Palmitoyl-CoA + L-Carnitine <=> CoA + L-Palmitoylcarnitine (R01923, EC 2.3.1.21). Catalysed by carnitine O-palmitoyltransferase 1, liver isoform: 137588300, cpt1b (137593810), cpt1ab (137594523), cpt1a2b (137609264); carnitine O-palmitoyltransferase 2: cpt2 (137599007).
* (9Z,12Z,15Z,18Z,21Z)-Tetracosapentaenoyl-CoA => (6Z,9Z,12Z,15Z,18Z,21Z)-Tetracosahexaenoyl-CoA. (9Z,12Z,15Z,18Z,21Z)-Tetracosapentaenoyl-CoA + 2 Ferrocytochrome b5 + Oxygen + 2 H+ <=> (6Z,9Z,12Z,15Z,18Z,21Z)-Tetracosahexaenoyl-CoA + 2 Ferricytochrome b5 + 2 H2O (R11110, EC 1.14.19.3). Catalysed by acyl-CoA 6-desaturase (Delta-6 desaturase): fads2.
* (9Z,12Z,15Z,18Z)-Tetracosatetraenoyl-CoA => (6Z,9Z,12Z,15Z,18Z)-Tetracosapentaenoyl-CoA. (9Z,12Z,15Z,18Z)-Tetracosatetraenoyl-CoA + 2 Ferrocytochrome b5 + Oxygen + 2 H+ <=> (6Z,9Z,12Z,15Z,18Z)-Tetracosapentaenoyl-CoA + 2 Ferricytochrome b5 + 2 H2O (R11111, EC 1.14.19.3). Catalysed by acyl-CoA 6-desaturase (Delta-6 desaturase): fads2.
* Icosenoyl-CoA => (8Z,11Z)-Icosadienoyl-CoA. Icosenoyl-CoA + 2 Ferrocytochrome b5 + Oxygen + 2 H+ <=> (8Z,11Z)-Icosadienoyl-CoA + 2 Ferricytochrome b5 + 2 H2O (R12168, EC 1.14.19.3). Catalysed by acyl-CoA 6-desaturase (Delta-6 desaturase): fads2.
* (11Z,14Z,17Z)-Icosatrienoyl-CoA => (8Z,11Z,14Z,17Z)-Icosatetraenoyl-CoA. (11Z,14Z,17Z)-Icosatrienoyl-CoA + 2 Ferrocytochrome b5 + Oxygen + 2 H+ <=> (8Z,11Z,14Z,17Z)-Icosatetraenoyl-CoA + 2 Ferricytochrome b5 + 2 H2O (R12170, EC 1.14.19.3). Catalysed by acyl-CoA 6-desaturase (Delta-6 desaturase): fads2.
* (11Z,14Z)-Icosadienoyl-CoA => 8,11,14-Eicosatrienoyl-CoA. (11Z,14Z)-Icosadienoyl-CoA + 2 Ferrocytochrome b5 + Oxygen + 2 H+ <=> 8,11,14-Eicosatrienoyl-CoA + 2 Ferricytochrome b5 + 2 H2O (R12171, EC 1.14.19.3). Catalysed by acyl-CoA 6-desaturase (Delta-6 desaturase): fads2.
* Malonate => Malonyl-CoA. ATP + Malonate + CoA <=> AMP + Diphosphate + Malonyl-CoA (R12300, EC 6.2.1.76, 6.2.1.-). Catalysed by malonyl-CoA/methylmalonyl-CoA synthetase: acsf3 (137609656).

Other genes on the map
* elovl5 (137603621): (RefSeq) very long chain fatty acid elongase 5 [K10244; EC 2.3.1.199]
* elovl1b (137598635): (RefSeq) elongation of very long chain fatty acids protein 1b [K10247; EC 2.3.1.199]
* elovl1a (137612153): (RefSeq) elongation of very long chain fatty acids protein 1a [K10247; EC 2.3.1.199]
* elovl8b (137598489): (RefSeq) ELOVL fatty acid elongase 8b [K10249; EC 2.3.1.199]
* elovl4a (137601890): (RefSeq) elongation of very long chain fatty acids protein 4a [K10249; EC 2.3.1.199]
* elovl8a (137612152): (RefSeq) ELOVL fatty acid elongase 8a [K10249; EC 2.3.1.199]
* elovl4b (137613582): (RefSeq) elongation of very long chain fatty acids protein 4b [K10249; EC 2.3.1.199]
* elovl7a (137592275): (RefSeq) elongation of very long chain fatty acids protein 7a isoform X1 [K10250; EC 2.3.1.199]
* hsd17b8 (137607559): (RefSeq) LOW QUALITY PROTEIN: (3R)-3-hydroxyacyl-CoA dehydrogenase [K13370; EC 1.1.1.62, 1.1.1.239]

Modules complete in this genome
* beta-Oxidation, acyl-CoA synthesis (M00086)
* Fatty acid elongation in endoplasmic reticulum (M00415)
* Fatty acid biosynthesis, initiation (M00082)
* Fatty acid biosynthesis, elongation (M00083)
* Fatty acid elongation in mitochondria (M00085)
* beta-Oxidation (M00087)
* beta-Oxidation, peroxisome, VLCFA (M00861)
* Fatty acid biosynthesis in mitochondria, animals (M00873)
